Transport, Mitochondrial in an organism or community that the file does not name
Subsystem of bin26_SPAdes_re-assembly_contigs.fa_assembly.RAST.mdl (vicru93/Community-scale-metabolic-modelling-in-AD), a genome-scale metabolic model of an organism or community that the file does not name. It holds 4 reactions and 4 genes.
The model file names no subsystems; reactions are grouped by the subsystem or pathway that their identifiers have in BiGG, VMH, KEGG or MetaCyc, so a group may be only a fragment of its pathway.

1. iron (II) transport via diffusion (extracellular to periplasm) (rxn08475_c0)
   Fe2+ [cytosol] ⇌ Fe2+ [extracellular space]
   Genes: bin26_SPAdes_re-assembly_contigs.fa_assembly.RAST.CDS.1341_mRNA and bin26_SPAdes_re-assembly_contigs.fa_assembly.RAST.CDS.1341 and bin26_SPAdes_re-assembly_contigs.fa_assembly.RAST.CDS.327_mRNA and bin26_SPAdes_re-assembly_contigs.fa_assembly.RAST.CDS.327
   MetaNetX MNXR99505

2. H2Ot5 (rxn05319_c0)
   H2O [extracellular space] ⇌ H2O [cytosol]
   MetaNetX MNXR98641

3. ethanol transport via diffusion (extracellular to periplasm) (rxn08428_c0)
   Ethanol [cytosol] ⇌ Ethanol [extracellular space]
   MetaNetX MNXR97980

4. CoA transporter (rxn10832_c0)
   CoA [extracellular space] → CoA [cytosol]
   MetaNetX MNXR96815

Genes: bin26_SPAdes_re-assembly_contigs.fa_assembly.RAST.CDS.1341_mRNA, bin26_SPAdes_re-assembly_contigs.fa_assembly.RAST.CDS.1341, bin26_SPAdes_re-assembly_contigs.fa_assembly.RAST.CDS.327_mRNA, bin26_SPAdes_re-assembly_contigs.fa_assembly.RAST.CDS.327